A KEGG organism pathway
Organism: Streptococcus thermophilus LMG 18311 (Prokaryotes > Bacteria > Bacilli > Streptococcus)
Projected from a reference pathway through KEGG orthologs, so not all of it need apply to this organism.

Reaction sequence 1
Step 1: Pyruvate => (S)-2-Acetolactate. (S)-2-Acetolactate + CO2 <=> 2 Pyruvate (R00226, EC 2.2.1.6). Catalysed by acetolactate synthase I/II/III large subunit: als (stu0923), ilvB (stu1873); acetolactate synthase I/III small subunit: ilvN (stu1872).
Step 2: (S)-2-Acetolactate <=> 3-Hydroxy-3-methyl-2-oxobutanoic acid (R05071, EC 1.1.1.86). Catalysed by ketol-acid reductoisomerase: ilvC (stu1871).
Step 3: 3-Hydroxy-3-methyl-2-oxobutanoic acid => (R)-2,3-Dihydroxy-3-methylbutanoate. (R)-2,3-Dihydroxy-3-methylbutanoate + NADP+ <=> 3-Hydroxy-3-methyl-2-oxobutanoic acid + NADPH + H+ (R04440, EC 1.1.1.86). Catalysed by ketol-acid reductoisomerase: ilvC.
* Alternative to steps 2-3: (S)-2-Acetolactate => (R)-2,3-Dihydroxy-3-methylbutanoate. (R)-2,3-Dihydroxy-3-methylbutanoate + NADP+ <=> (S)-2-Acetolactate + NADPH + H+ (R04439, EC 1.1.1.86). Catalysed by ketol-acid reductoisomerase: ilvC.
Step 4: (R)-2,3-Dihydroxy-3-methylbutanoate => 3-Methyl-2-oxobutanoic acid. (R)-2,3-Dihydroxy-3-methylbutanoate <=> 3-Methyl-2-oxobutanoic acid + H2O (R04441, EC 4.2.1.9). Catalysed by dihydroxy-acid dehydratase: ilvD1 (stu1604), stu1874.
Step 5: 3-Methyl-2-oxobutanoic acid <=> L-Valine. L-Valine + 2-Oxoglutarate <=> 3-Methyl-2-oxobutanoic acid + L-Glutamate (R01214, EC 2.6.1.42). Catalysed by branched-chain amino acid aminotransferase: bcaT (stu0590).
Step 6: New starting compound: 2-Oxobutanoate => (S)-2-Aceto-2-hydroxybutanoate. Pyruvate + 2-Oxobutanoate <=> (S)-2-Aceto-2-hydroxybutanoate + CO2 (R08648, EC 2.2.1.6). Catalysed by acetolactate synthase I/II/III large subunit: als, ilvB; acetolactate synthase I/III small subunit: ilvN.
Step 7: (S)-2-Aceto-2-hydroxybutanoate <=> (R)-3-Hydroxy-3-methyl-2-oxopentanoate (R05069, EC 1.1.1.86). Catalysed by ketol-acid reductoisomerase: ilvC.
Step 8: (R)-3-Hydroxy-3-methyl-2-oxopentanoate => (R)-2,3-Dihydroxy-3-methylpentanoate. (R)-2,3-Dihydroxy-3-methylpentanoate + NADP+ <=> (R)-3-Hydroxy-3-methyl-2-oxopentanoate + NADPH + H+ (R05068, EC 1.1.1.86). Catalysed by ketol-acid reductoisomerase: ilvC.
Step 9: (R)-2,3-Dihydroxy-3-methylpentanoate => (S)-3-Methyl-2-oxopentanoic acid. (R)-2,3-Dihydroxy-3-methylpentanoate <=> (S)-3-Methyl-2-oxopentanoic acid + H2O (R05070, EC 4.2.1.9). Catalysed by dihydroxy-acid dehydratase: ilvD1, stu1874.
Step 10: (S)-3-Methyl-2-oxopentanoic acid <=> L-Isoleucine. L-Isoleucine + 2-Oxoglutarate <=> (S)-3-Methyl-2-oxopentanoic acid + L-Glutamate (R02199, EC 2.6.1.42). Catalysed by branched-chain amino acid aminotransferase: bcaT.

Reaction sequence 2 (genes listed for only part of it)
Step 1: L-Aspartate => 4-Phospho-L-aspartate. ATP + L-Aspartate <=> ADP + 4-Phospho-L-aspartate (R00480, EC 2.7.2.4). Catalysed by aspartate kinase: lysC (stu0378).
Step 2: 4-Phospho-L-aspartate => L-Aspartate 4-semialdehyde. L-Aspartate 4-semialdehyde + Orthophosphate + NADP+ <=> 4-Phospho-L-aspartate + NADPH + H+ (R02291, EC 1.2.1.11). Catalysed by aspartate-semialdehyde dehydrogenase: asd (stu1298).
Step 3: L-Aspartate 4-semialdehyde => L-Homoserine. L-Homoserine + NAD+ <=> L-Aspartate 4-semialdehyde + NADH + H+ (R01773, EC 1.1.1.3). Catalysed by homoserine dehydrogenase: hom (stu0469). Alternatively: L-Homoserine + NADP+ <=> L-Aspartate 4-semialdehyde + NADPH + H+ (R01775, EC 1.1.1.3). Catalysed by homoserine dehydrogenase: hom.
Step 4: L-Homoserine => O-Succinyl-L-homoserine. Succinyl-CoA + L-Homoserine <=> CoA + O-Succinyl-L-homoserine (R01777, EC 2.3.1.46). Catalysed by homoserine O-succinyltransferase/O-acetyltransferase: metA (stu1222).
Step 5: O-Succinyl-L-homoserine => L-Cystathionine. O-Succinyl-L-homoserine + L-Cysteine <=> L-Cystathionine + Succinate (R03260, EC 2.5.1.48). Catalysed by cystathionine gamma-synthase: metB1 (stu0352).
Step 6: From the product of step 3: L-Homoserine => O-Phospho-L-homoserine. ATP + L-Homoserine <=> ADP + O-Phospho-L-homoserine (R01771, EC 2.7.1.39). Catalysed by homoserine kinase: thrB (stu0470).
Step 7: O-Phospho-L-homoserine => L-Cystathionine. Reaction R13363. No gene is listed for this step.
Step 8: L-Cystathionine => L-Homocysteine. L-Cystathionine + H2O <=> L-Homocysteine + Ammonia + Pyruvate (R01286, EC 4.4.1.13). Catalysed by cysteine-S-conjugate beta-lyase: metB2 (stu0847); cysteine-S-conjugate beta-lyase: stu0353.
Step 9: L-Homocysteine => L-Methionine. 5-Methyltetrahydropteroyltri-L-glutamate + L-Homocysteine <=> Tetrahydropteroyltri-L-glutamate + L-Methionine (R04405, EC 2.1.1.14). Catalysed by 5-methyltetrahydropteroyltriglutamate--homocysteine methyltransferase: metE (stu0785).

Reaction sequence 3
Step 1: Chorismate => Anthranilate. Chorismate + Ammonia <=> Anthranilate + Pyruvate + H2O (R00985, EC 4.1.3.27). Catalysed by anthranilate synthase component I: trpE (stu1593); anthranilate synthase component II: trpG (stu1592). Alternatively: Chorismate + L-Glutamine <=> Anthranilate + Pyruvate + L-Glutamate (R00986, EC 4.1.3.27). Catalysed by anthranilate synthase component I: trpE; anthranilate synthase component II: trpG.
Step 2: Anthranilate => N-(5-Phospho-D-ribosyl)anthranilate. N-(5-Phospho-D-ribosyl)anthranilate + Diphosphate <=> Anthranilate + 5-Phospho-alpha-D-ribose 1-diphosphate (R01073, EC 2.4.2.18). Catalysed by anthranilate phosphoribosyltransferase: trpD (stu1591).
Step 3: N-(5-Phospho-D-ribosyl)anthranilate <=> 1-(2-Carboxyphenylamino)-1-deoxy-D-ribulose 5-phosphate (R03509, EC 5.3.1.24). Catalysed by phosphoribosylanthranilate isomerase: trpF (stu1589).
Step 4: 1-(2-Carboxyphenylamino)-1-deoxy-D-ribulose 5-phosphate => Indoleglycerol phosphate. 1-(2-Carboxyphenylamino)-1-deoxy-D-ribulose 5-phosphate <=> Indoleglycerol phosphate + CO2 + H2O (R03508, EC 4.1.1.48). Catalysed by indole-3-glycerol phosphate synthase: trpC (stu1590).
Step 5: Indoleglycerol phosphate => L-Tryptophan. L-Serine + Indoleglycerol phosphate <=> L-Tryptophan + D-Glyceraldehyde 3-phosphate + H2O (R02722, EC 4.2.1.20). Catalysed by tryptophan synthase alpha chain: trpA (stu1587); tryptophan synthase beta chain: trpB (stu1588).

Reaction sequence 4
Step 1: Glycerone phosphate <=> D-Glyceraldehyde 3-phosphate. D-Glyceraldehyde 3-phosphate <=> Glycerone phosphate (R01015, EC 5.3.1.1). Catalysed by triosephosphate isomerase (TIM): tpi (stu0488).
Step 2: D-Glyceraldehyde 3-phosphate <=> 3-Phospho-D-glyceroyl phosphate. D-Glyceraldehyde 3-phosphate + Orthophosphate + NAD+ <=> 3-Phospho-D-glyceroyl phosphate + NADH + H+ (R01061, EC 1.2.1.12). Catalysed by glyceraldehyde 3-phosphate dehydrogenase (phosphorylating): gapA1 (stu1788).
Step 3: 3-Phospho-D-glyceroyl phosphate <=> 3-Phospho-D-glycerate. ATP + 3-Phospho-D-glycerate <=> ADP + 3-Phospho-D-glyceroyl phosphate (R01512, EC 2.7.2.3). Catalysed by phosphoglycerate kinase: pgk (stu1782).
Step 4: 3-Phospho-D-glycerate <=> 2-Phospho-D-glycerate. 2-Phospho-D-glycerate <=> 3-Phospho-D-glycerate (R01518, EC 5.4.2.11). Catalysed by 2,3-bisphosphoglycerate-dependent phosphoglycerate mutase: gpmA (stu1204).
Step 5: 2-Phospho-D-glycerate <=> Phosphoenolpyruvate. 2-Phospho-D-glycerate <=> Phosphoenolpyruvate + H2O (R00658, EC 4.2.1.11). Catalysed by enolase 1/2/3: eno (stu0635).
Step 6: Phosphoenolpyruvate => Pyruvate. ATP + Pyruvate <=> ADP + Phosphoenolpyruvate (R00200, EC 2.7.1.40). Catalysed by pyruvate kinase: pyk (stu1196).

Reaction sequence 5
Step 1: L-Glutamate => N-Acetyl-L-glutamate. Acetyl-CoA + L-Glutamate <=> CoA + N-Acetyl-L-glutamate (R00259, EC 2.3.1.1). Catalysed by glutamate N-acetyltransferase / amino-acid N-acetyltransferase: argJ (stu0465).
Step 2: N-Acetyl-L-glutamate => N-Acetyl-L-glutamate 5-phosphate. ATP + N-Acetyl-L-glutamate <=> ADP + N-Acetyl-L-glutamate 5-phosphate (R02649, EC 2.7.2.8). Catalysed by acetylglutamate kinase: argB (stu0466).
Step 3: N-Acetyl-L-glutamate 5-phosphate => N-Acetyl-L-glutamate 5-semialdehyde. N-Acetyl-L-glutamate 5-semialdehyde + Orthophosphate + NADP+ <=> N-Acetyl-L-glutamate 5-phosphate + NADPH + H+ (R03443, EC 1.2.1.38). Catalysed by N-acetyl-gamma-glutamyl-phosphate reductase: argC (stu0464).
Step 4: N-Acetyl-L-glutamate 5-semialdehyde => N-Acetylornithine. N-Acetylornithine + 2-Oxoglutarate <=> N-Acetyl-L-glutamate 5-semialdehyde + L-Glutamate (R02283, EC 2.6.1.11). Catalysed by acetylornithine/N-succinyldiaminopimelate aminotransferase: argD (stu0467).
Step 5: N-Acetylornithine => L-Ornithine. N-Acetylornithine + L-Glutamate <=> L-Ornithine + N-Acetyl-L-glutamate (R02282, EC 2.3.1.35). Catalysed by glutamate N-acetyltransferase / amino-acid N-acetyltransferase: argJ.

Reaction sequence 6
Step 1: 3-Phospho-D-glycerate <=> 3-Phosphonooxypyruvate. 3-Phospho-D-glycerate + NAD+ <=> 3-Phosphonooxypyruvate + NADH + H+ (R01513, EC 1.1.1.95). Catalysed by D-3-phosphoglycerate dehydrogenase / 2-oxoglutarate reductase: serA (stu1527).
Step 2: 3-Phosphonooxypyruvate <=> O-Phospho-L-serine. O-Phospho-L-serine + 2-Oxoglutarate <=> 3-Phosphonooxypyruvate + L-Glutamate (R04173, EC 2.6.1.52). Catalysed by phosphoserine aminotransferase: serC (stu1529).
Step 3: O-Phospho-L-serine => L-Serine. O-Phospho-L-serine + H2O <=> L-Serine + Orthophosphate (R00582, EC 3.1.3.3). Catalysed by phosphoserine phosphatase: serB (stu1519).

Reaction sequence 7
Step 1: Oxaloacetate + Acetyl-CoA => Citrate. Citrate + CoA <=> Acetyl-CoA + H2O + Oxaloacetate (R00351, EC 2.3.3.5). Catalysed by 2-methylcitrate synthase: gltA (stu1267).
Step 2: Citrate => Isocitrate. Citrate <=> cis-Aconitate + H2O (R01325, EC 4.2.1.3). Catalysed by aconitate hydratase A / 2-methylisocitrate dehydratase: citB (stu1268). Then: Isocitrate <=> cis-Aconitate + H2O (R01900, EC 4.2.1.3). Catalysed by aconitate hydratase A / 2-methylisocitrate dehydratase: citB. Alternatively: Citrate <=> Isocitrate (R01324, EC 4.2.1.3). Catalysed by aconitate hydratase A / 2-methylisocitrate dehydratase: citB.
Step 3: Isocitrate => 2-Oxoglutarate. Isocitrate + NADP+ <=> Oxalosuccinate + NADPH + H+ (R01899, EC 1.1.1.42). Catalysed by isocitrate dehydrogenase: icd (stu1266). Then: Oxalosuccinate <=> 2-Oxoglutarate + CO2 (R00268, EC 1.1.1.42). Catalysed by isocitrate dehydrogenase: icd. Alternatively: Isocitrate + NADP+ <=> 2-Oxoglutarate + CO2 + NADPH + H+ (R00267, EC 1.1.1.42). Catalysed by isocitrate dehydrogenase: icd.

Reaction sequence 8
Step 1: L-Glutamate => L-Glutamyl 5-phosphate. ATP + L-Glutamate <=> ADP + L-Glutamyl 5-phosphate (R00239, EC 2.7.2.11). Catalysed by glutamate 5-kinase: proB (stu1711).
Step 2: L-Glutamyl 5-phosphate => L-Glutamate 5-semialdehyde. L-Glutamate 5-semialdehyde + Orthophosphate + NADP+ <=> L-Glutamyl 5-phosphate + NADPH + H+ (R03313, EC 1.2.1.41). Catalysed by glutamate-5-semialdehyde dehydrogenase: proA (stu1710).
Step 3: L-Glutamate 5-semialdehyde => (S)-1-Pyrroline-5-carboxylate. L-Glutamate 5-semialdehyde <=> (S)-1-Pyrroline-5-carboxylate + H2O (R03314). Non-enzymatic.
Step 4: (S)-1-Pyrroline-5-carboxylate => L-Proline. L-Proline + NADP+ <=> (S)-1-Pyrroline-5-carboxylate + NADPH + H+ (R01251, EC 1.5.1.2). Catalysed by pyrroline-5-carboxylate reductase: proC (stu1852).

Reaction sequence 9
Step 1: Carbamoyl phosphate + L-Ornithine => L-Citrulline. Carbamoyl phosphate + L-Ornithine <=> Orthophosphate + L-Citrulline (R01398, EC 2.1.3.3). Catalysed by ornithine carbamoyltransferase: argF (stu0603).
Step 2: L-Citrulline + L-Aspartate => N-(L-Arginino)succinate. ATP + L-Citrulline + L-Aspartate <=> AMP + Diphosphate + N-(L-Arginino)succinate (R01954, EC 6.3.4.5). Catalysed by argininosuccinate synthase: argG (stu1813).
Step 3: N-(L-Arginino)succinate => L-Arginine + Fumarate. N-(L-Arginino)succinate <=> Fumarate + L-Arginine (R01086, EC 4.3.2.1). Catalysed by argininosuccinate lyase: argH (stu1812).

Reaction sequence 10
Step 1: L-Serine => O-Acetyl-L-serine. L-Serine + Acetyl-CoA <=> O-Acetyl-L-serine + CoA (R00586, EC 2.3.1.30). Catalysed by serine O-acetyltransferase: cysE1 (stu0083), cysE2 (stu0848), eps4 (stu1103).
Step 2: O-Acetyl-L-serine + Hydrogen sulfide => L-Cysteine. O-Acetyl-L-serine + Hydrogen sulfide <=> L-Cysteine + Acetate (R00897, EC 2.5.1.47). Catalysed by cysteine synthase: cysM1 (stu0366), cysM2 (stu0846).

Reaction sequence 11 (genes listed for only part of it)
Step 1: L-Aspartate => 4-Phospho-L-aspartate. Reaction R00480 (lysC), as in step 1 of reaction sequence 2.
Step 2: 4-Phospho-L-aspartate => L-Aspartate 4-semialdehyde. Reaction R02291 (asd), as in step 2 of reaction sequence 2.
Step 3: L-Aspartate 4-semialdehyde => (2S,4S)-4-Hydroxy-2,3,4,5-tetrahydrodipicolinate. L-Aspartate 4-semialdehyde + Pyruvate <=> (2S,4S)-4-Hydroxy-2,3,4,5-tetrahydrodipicolinate + H2O (R10147, EC 4.3.3.7). Catalysed by 4-hydroxy-tetrahydrodipicolinate synthase: dapA (stu1297).
Step 4: (2S,4S)-4-Hydroxy-2,3,4,5-tetrahydrodipicolinate => 2,3,4,5-Tetrahydrodipicolinate. 2,3,4,5-Tetrahydrodipicolinate + NAD+ + H2O <=> (2S,4S)-4-Hydroxy-2,3,4,5-tetrahydrodipicolinate + NADH + H+ (R04198, EC 1.17.1.8). Catalysed by 4-hydroxy-tetrahydrodipicolinate reductase: dapB (stu0424). Alternatively: 2,3,4,5-Tetrahydrodipicolinate + NADP+ + H2O <=> (2S,4S)-4-Hydroxy-2,3,4,5-tetrahydrodipicolinate + NADPH + H+ (R04199, EC 1.17.1.8). Catalysed by 4-hydroxy-tetrahydrodipicolinate reductase: dapB.
Step 5: 2,3,4,5-Tetrahydrodipicolinate => N-Acetyl-L-2-amino-6-oxopimelate. Reaction R04364. No gene is listed for this step.
Step 6: N-Acetyl-L-2-amino-6-oxopimelate => N6-Acetyl-LL-2,6-diaminoheptanedioate. N6-Acetyl-LL-2,6-diaminoheptanedioate + 2-Oxoglutarate <=> N-Acetyl-L-2-amino-6-oxopimelate + L-Glutamate (R04467, EC 2.6.1.-). Catalysed by aminotransferase: araT (stu0026).
Step 7: N6-Acetyl-LL-2,6-diaminoheptanedioate => LL-2,6-Diaminoheptanedioate. N6-Acetyl-LL-2,6-diaminoheptanedioate + H2O <=> Acetate + LL-2,6-Diaminoheptanedioate (R02733, EC 3.5.1.47). Catalysed by N-acetyldiaminopimelate deacetylase: hipO3 (stu1838).
Step 8: LL-2,6-Diaminoheptanedioate => meso-2,6-Diaminoheptanedioate. Reaction R02735. No gene is listed for this step.
Step 9: meso-2,6-Diaminoheptanedioate => L-Lysine. meso-2,6-Diaminoheptanedioate <=> L-Lysine + CO2 (R00451, EC 4.1.1.20). Catalysed by diaminopimelate decarboxylase: lysA (stu0252).

Reaction sequence 12 (genes listed for only part of it)
Step 1: L-Aspartate => 4-Phospho-L-aspartate. Reaction R00480 (lysC), as in step 1 of reaction sequence 2.
Step 2: 4-Phospho-L-aspartate => L-Aspartate 4-semialdehyde. Reaction R02291 (asd), as in step 2 of reaction sequence 2.
Step 3: L-Aspartate 4-semialdehyde => (2S,4S)-4-Hydroxy-2,3,4,5-tetrahydrodipicolinate. Reaction R10147 (dapA), as in step 3 of reaction sequence 11.
Step 4: (2S,4S)-4-Hydroxy-2,3,4,5-tetrahydrodipicolinate => 2,3,4,5-Tetrahydrodipicolinate. Reaction R04198 (dapB), as in step 4 of reaction sequence 11. Alternatively: Reaction R04199 (dapB), as in step 4 of reaction sequence 11.
Step 5: 2,3,4,5-Tetrahydrodipicolinate => N-Succinyl-2-L-amino-6-oxoheptanedioate. Succinyl-CoA + 2,3,4,5-Tetrahydrodipicolinate + H2O <=> CoA + N-Succinyl-2-L-amino-6-oxoheptanedioate (R04365, EC 2.3.1.117). Catalysed by 2,3,4,5-tetrahydropyridine-2,6-dicarboxylate N-succinyltransferase: dapD (stu1839).
Step 6: N-Succinyl-2-L-amino-6-oxoheptanedioate => N-Succinyl-LL-2,6-diaminoheptanedioate. N-Succinyl-LL-2,6-diaminoheptanedioate + 2-Oxoglutarate <=> N-Succinyl-2-L-amino-6-oxoheptanedioate + L-Glutamate (R04475, EC 2.6.1.17). Catalysed by acetylornithine/N-succinyldiaminopimelate aminotransferase: argD.
Step 7: N-Succinyl-LL-2,6-diaminoheptanedioate => LL-2,6-Diaminoheptanedioate. Reaction R02734. No gene is listed for this step.
Step 8: LL-2,6-Diaminoheptanedioate => meso-2,6-Diaminoheptanedioate. Reaction R02735. No gene is listed for this step.
Step 9: meso-2,6-Diaminoheptanedioate => L-Lysine. Reaction R00451 (lysA), as in step 9 of reaction sequence 11.

Reaction sequence 13 (genes listed for only part of it)
Step 1: Phosphoenolpyruvate + D-Erythrose 4-phosphate => 2-Dehydro-3-deoxy-D-arabino-heptonate 7-phosphate. Phosphoenolpyruvate + D-Erythrose 4-phosphate + H2O <=> 2-Dehydro-3-deoxy-D-arabino-heptonate 7-phosphate + Orthophosphate (R01826, EC 2.5.1.54). Catalysed by 3-deoxy-7-phosphoheptulonate synthase: aroG1 (stu1728), aroG2 (stu1729).
Step 2: 2-Dehydro-3-deoxy-D-arabino-heptonate 7-phosphate => 3-Dehydroquinate. 2-Dehydro-3-deoxy-D-arabino-heptonate 7-phosphate <=> 3-Dehydroquinate + Orthophosphate (R03083, EC 4.2.3.4). Catalysed by 3-dehydroquinate synthase: aroB (stu0640).
Step 3: 3-Dehydroquinate => 3-Dehydroshikimate. 3-Dehydroquinate <=> 3-Dehydroshikimate + H2O (R03084, EC 4.2.1.10). Catalysed by 3-dehydroquinate dehydratase I: aroD (stu0638).
Step 4: 3-Dehydroshikimate => Shikimate. Reaction R02413. No gene is listed for this step.
Step 5: Shikimate => Shikimate 3-phosphate. ATP + Shikimate <=> ADP + Shikimate 3-phosphate (R02412, EC 2.7.1.71). Catalysed by shikimate kinase: aroK (stu0646).
Step 6: Shikimate 3-phosphate => 5-O-(1-Carboxyvinyl)-3-phosphoshikimate. Phosphoenolpyruvate + Shikimate 3-phosphate <=> Orthophosphate + 5-O-(1-Carboxyvinyl)-3-phosphoshikimate (R03460, EC 2.5.1.19). Catalysed by 3-phosphoshikimate 1-carboxyvinyltransferase: aroA (stu0645).
Step 7: 5-O-(1-Carboxyvinyl)-3-phosphoshikimate => Chorismate. 5-O-(1-Carboxyvinyl)-3-phosphoshikimate <=> Chorismate + Orthophosphate (R01714, EC 4.2.3.5). Catalysed by chorismate synthase: aroF (stu0641).

Reaction sequence 14 (genes listed for only part of it)
Step 1: D-Fructose 6-phosphate + D-Glyceraldehyde 3-phosphate <=> D-Erythrose 4-phosphate + D-Xylulose 5-phosphate (R01067, EC 2.2.1.1). Catalysed by transketolase: tkt (stu0312).
Step 2: D-Erythrose 4-phosphate + D-Fructose 6-phosphate <=> Sedoheptulose 7-phosphate + D-Glyceraldehyde 3-phosphate. Reaction R08575. No gene is listed for this step.
Step 3: Sedoheptulose 7-phosphate + D-Glyceraldehyde 3-phosphate <=> D-Ribose 5-phosphate + D-Xylulose 5-phosphate (R01641, EC 2.2.1.1). Catalysed by transketolase: tkt.
Step 4: D-Xylulose 5-phosphate <=> D-Ribulose 5-phosphate. D-Ribulose 5-phosphate <=> D-Xylulose 5-phosphate (R01529, EC 5.1.3.1). Catalysed by ribulose-phosphate 3-epimerase: rpe (stu1797).
Step 5: D-Ribulose 5-phosphate <=> D-Ribose 5-phosphate. D-Ribose 5-phosphate <=> D-Ribulose 5-phosphate (R01056, EC 5.3.1.6). Catalysed by ribose 5-phosphate isomerase A: rpiA (stu1121).

Reaction sequence 15 (genes listed for only part of it)
Step 1: Pyruvate => (R)-2-Methylmalate. Reaction R07399. No gene is listed for this step.
Step 2: (R)-2-Methylmalate => 2-Methylmaleate. (R)-2-Methylmalate <=> 2-Methylmaleate + H2O (R03896, EC 4.2.1.35). Catalysed by 3-isopropylmalate/(R)-2-methylmalate dehydratase large subunit: leuC (stu1201); 3-isopropylmalate/(R)-2-methylmalate dehydratase small subunit: leuD (stu1200).
Step 3: 2-Methylmaleate => D-erythro-3-Methylmalate. 2-Methylmaleate + H2O <=> D-erythro-3-Methylmalate (R03898, EC 4.2.1.35). Catalysed by 3-isopropylmalate/(R)-2-methylmalate dehydratase large subunit: leuC; 3-isopropylmalate/(R)-2-methylmalate dehydratase small subunit: leuD.
Step 4: D-erythro-3-Methylmalate => 2-Oxobutanoate. 2-Oxobutanoate + CO2 + NADH + H+ <=> D-erythro-3-Methylmalate + NAD+ (R00994, EC 1.1.1.85). Catalysed by 3-isopropylmalate dehydrogenase: leuB (stu1202).

Reaction sequence 16 (genes listed for only part of it)
Step 1: L-Methionine => S-Adenosyl-L-methionine. Orthophosphate + Diphosphate + S-Adenosyl-L-methionine <=> ATP + L-Methionine + H2O (R00177, EC 2.5.1.6). Catalysed by S-adenosylmethionine synthetase: metK (stu1172).
Step 2: S-Adenosyl-L-methionine => S-Adenosyl-L-homocysteine. Reaction R10404. No gene is listed for this step.
Step 3: S-Adenosyl-L-homocysteine => S-Ribosyl-L-homocysteine. S-Adenosyl-L-homocysteine + H2O <=> S-Ribosyl-L-homocysteine + Adenine (R00194, EC 3.2.2.9). Catalysed by adenosylhomocysteine nucleosidase: pfs (stu0566).
Step 4: S-Ribosyl-L-homocysteine => L-Homocysteine. S-Ribosyl-L-homocysteine <=> (S)-4,5-Dihydroxypentane-2,3-dione + L-Homocysteine (R01291, EC 4.4.1.21). Catalysed by S-ribosylhomocysteine lyase: luxS (stu0394).
Step 5: L-Homocysteine => L-Cystathionine. Reaction R10305. No gene is listed for this step.
Step 6: L-Cystathionine => L-Cysteine. Reaction R01001. No gene is listed for this step.

Reaction sequence 17 (genes listed for only part of it)
Step 1: Chorismate <=> Prephenate (R01715, EC 5.4.99.5). Catalysed by chorismate mutase: aroH (stu1181).
Step 2: Prephenate => Phenylpyruvate. Prephenate <=> Phenylpyruvate + H2O + CO2 (R01373, EC 4.2.1.51). Catalysed by prephenate dehydratase: pheA (stu0647).
Step 3: Phenylpyruvate => L-Phenylalanine. Reaction R00694. No gene is listed for this step.

Reaction sequence 18 (genes listed for only part of it)
Step 1: D-Ribulose 5-phosphate + Formaldehyde <=> D-arabino-Hex-3-ulose 6-phosphate. Reaction R05338. No gene is listed for this step.
Step 2: D-arabino-Hex-3-ulose 6-phosphate <=> D-Fructose 6-phosphate. Reaction R05339. No gene is listed for this step.
Step 3: D-Fructose 6-phosphate <=> D-Fructose 1,6-bisphosphate. ATP + D-Fructose 6-phosphate <=> ADP + D-Fructose 1,6-bisphosphate (R00756, EC 2.7.1.11). Catalysed by 6-phosphofructokinase 1: pfk (stu1197).
Step 4: D-Fructose 1,6-bisphosphate <=> D-Glyceraldehyde 3-phosphate. D-Fructose 1,6-bisphosphate <=> Glycerone phosphate + D-Glyceraldehyde 3-phosphate (R01068, EC 4.1.2.13). Catalysed by fructose-bisphosphate aldolase, class II: fba (stu1899).

Further reactions
* L-Threonine => 2-Oxobutanoate. L-Threonine <=> 2-Oxobutanoate + Ammonia (R00996, EC 4.3.1.19). Catalysed by threonine dehydratase: ilvA (stu0150).
* O-Phospho-L-homoserine => L-Threonine. O-Phospho-L-homoserine + H2O <=> L-Threonine + Orthophosphate (R01466, EC 4.2.3.1). Catalysed by threonine synthase: thrC (stu1878).
* Prephenate => 3-(4-Hydroxyphenyl)pyruvate. Prephenate + NAD+ <=> 3-(4-Hydroxyphenyl)pyruvate + CO2 + NADH + H+ (R01728, EC 1.3.1.12). Catalysed by prephenate dehydrogenase: tyrA (stu0642).
* L-Arogenate => L-Phenylalanine. L-Arogenate <=> L-Phenylalanine + H2O + CO2 (R00691, EC 4.2.1.51). Catalysed by prephenate dehydratase: pheA.
* D-Ribose 5-phosphate => 5-Phospho-alpha-D-ribose 1-diphosphate. ATP + D-Ribose 5-phosphate <=> AMP + 5-Phospho-alpha-D-ribose 1-diphosphate (R01049, EC 2.7.6.1). Catalysed by ribose-phosphate pyrophosphokinase: prsA1 (stu0023), prsA2 (stu1460).
* L-Histidinol phosphate => L-Histidinol. L-Histidinol phosphate + H2O <=> L-Histidinol + Orthophosphate (R03013, EC 3.1.3.15). Catalysed by histidinol-phosphatase (PHP family): hisK (stu1232).
* 3-Methyl-2-oxobutanoic acid => alpha-Isopropylmalate. alpha-Isopropylmalate + CoA <=> Acetyl-CoA + 3-Methyl-2-oxobutanoic acid + H2O (R01213, EC 2.3.3.13). Catalysed by 2-isopropylmalate synthase: leuA (stu1203).
* alpha-Isopropylmalate => (2R,3S)-3-Isopropylmalate. (2R,3S)-3-Isopropylmalate <=> alpha-Isopropylmalate (R10170, EC 4.2.1.33). Catalysed by 3-isopropylmalate/(R)-2-methylmalate dehydratase large subunit: leuC; 3-isopropylmalate/(R)-2-methylmalate dehydratase small subunit: leuD.
* (2R,3S)-3-Isopropylmalate => 4-Methyl-2-oxopentanoate. (2R,3S)-3-Isopropylmalate + NAD+ <=> 4-Methyl-2-oxopentanoate + CO2 + NADH + H+ (R10052, EC 1.1.1.85). Catalysed by 3-isopropylmalate dehydrogenase: leuB.
* L-Aspartate => L-Asparagine. ATP + L-Aspartate + Ammonia <=> AMP + Diphosphate + L-Asparagine (R00483, EC 6.3.1.1). Catalysed by aspartate--ammonia ligase: asnA (stu0377).
* L-Glutamate => L-Glutamine. ATP + L-Glutamate + Ammonia <=> ADP + Orthophosphate + L-Glutamine (R00253, EC 6.3.1.2). Catalysed by glutamine synthetase: gnlA (stu1776).
* Glycine <=> L-Serine. 5,10-Methylenetetrahydrofolate + Glycine + H2O <=> Tetrahydrofolate + L-Serine (R00945, EC 2.1.2.1). Catalysed by glycine hydroxymethyltransferase: glyA (stu0755).
* L-Serine => Pyruvate. L-Serine <=> Pyruvate + Ammonia (R00220, EC 4.3.1.17, 4.3.1.19). Catalysed by L-serine dehydratase: sdaB (stu1316), sdaA (stu1317); threonine dehydratase: ilvA.
* 2-Oxoglutarate <=> L-Glutamate. L-Alanine + 2-Oxoglutarate <=> Pyruvate + L-Glutamate (R00258, EC 2.6.1.2). Catalysed by alanine-synthesizing transaminase: aspC2 (stu1636).
* (S)-1-Pyrroline-5-carboxylate => L-Proline. L-Proline + NAD+ <=> (S)-1-Pyrroline-5-carboxylate + NADH + H+ (R01248, EC 1.5.1.2). Catalysed by pyrroline-5-carboxylate reductase: proC.
* O-Phospho-L-serine => L-Cysteine. O-Phospho-L-serine + Hydrogen sulfide <=> L-Cysteine + Orthophosphate (R07274, EC 2.5.1.47). Catalysed by cysteine synthase: cysM1, cysM2.
* L-Leucine <=> 4-Methyl-2-oxopentanoate. L-Leucine + 2-Oxoglutarate <=> 4-Methyl-2-oxopentanoate + L-Glutamate (R01090, EC 2.6.1.42). Catalysed by branched-chain amino acid aminotransferase: bcaT.

This pathway is Biosynthesis of amino acids - Streptococcus thermophilus LMG 18311.
KEGG pathway stl01230
Class: Pathway map

This map presents a modular architecture of the biosynthesis pathways of twenty amino acids, which may be viewed as consisting of the core part and its extensions. The core part is the KEGG module for conversion of three-carbon compounds from glyceraldehyde-3P to pyruvate, together with the pathways around serine and glycine. This KEGG module is the most conserved one in the KEGG MODULE database and is found in almost all the completely sequenced genomes. The extensions are the pathways containing the reaction modules RM001, RM033, RM032, and RM002 for biosynthesis of branched-chain amino acids (left) and basic amino acids (bottom), and the pathways for biosynthesis of histidine and aromatic amino acids (top right). It is interesting to note that the so-called essential amino acids that cannot be synthesized in human and other organisms generally appear in these extensions. Furthermore, the bottom extension of basic amino acids appears to be most divergent containing multiple pathways for lysine biosynthesis and multiple gene sets for arginine biosynthesis.

Modules complete in this genome
* Valine/isoleucine biosynthesis, pyruvate => valine / 2-oxobutanoate => isoleucine (M00019)
* Serine biosynthesis, glycerate-3P => serine (M00020)
* Cysteine biosynthesis, serine => cysteine (M00021)
* Tryptophan biosynthesis, chorismate => tryptophan (M00023)
* Ornithine biosynthesis, glutamate => ornithine (M00028)
* Citrate cycle, first carbon oxidation, oxaloacetate => 2-oxoglutarate (M00010)
* Glycolysis, core module involving three-carbon compounds (M00002)
* PRPP biosynthesis, ribose-5P => PRPP (M00005)
* Proline biosynthesis, glutamate => proline (M00015)
* Methionine biosynthesis, aspartate => homoserine => methionine (M00017)
* Threonine biosynthesis, aspartate => homoserine => threonine (M00018)
* Isoleucine biosynthesis, threonine => 2-oxobutanoate => isoleucine (M00570)
* Leucine biosynthesis, 2-oxoisovalerate => 2-oxoisocaproate (M00432)
* Arginine biosynthesis, ornithine => arginine (M00844)
